A KEGG organism pathway
Organism: Streptococcus thermophilus ASCC 1275 (Prokaryotes > Bacteria > Bacilli > Streptococcus)
The steps and any description are KEGG's general ones. This genome's genes are matched to them by orthology.
Only part of this genome's gene assignments is listed here.

Reaction sequence 1
1. L-Glutamate => N-Acetyl-L-glutamate. Acetyl-CoA + L-Glutamate <=> CoA + N-Acetyl-L-glutamate (R00259, EC 2.3.1.1). Catalysed by glutamate N-acetyltransferase / amino-acid N-acetyltransferase: T303_03430.
2. N-Acetyl-L-glutamate => N-Acetyl-L-glutamate 5-phosphate. ATP + N-Acetyl-L-glutamate <=> ADP + N-Acetyl-L-glutamate 5-phosphate (R02649, EC 2.7.2.8). Catalysed by acetylglutamate kinase: T303_03435.
3. N-Acetyl-L-glutamate 5-phosphate => N-Acetyl-L-glutamate 5-semialdehyde. N-Acetyl-L-glutamate 5-semialdehyde + Orthophosphate + NADP+ <=> N-Acetyl-L-glutamate 5-phosphate + NADPH + H+ (R03443, EC 1.2.1.38). Catalysed by N-acetyl-gamma-glutamyl-phosphate reductase: T303_03425.
4. N-Acetyl-L-glutamate 5-semialdehyde => N-Acetylornithine. N-Acetylornithine + 2-Oxoglutarate <=> N-Acetyl-L-glutamate 5-semialdehyde + L-Glutamate (R02283, EC 2.6.1.11). Catalysed by acetylornithine/N-succinyldiaminopimelate aminotransferase: argD (T303_03440).
5. N-Acetylornithine <=> L-Ornithine. N-Acetylornithine + L-Glutamate <=> L-Ornithine + N-Acetyl-L-glutamate (R02282, EC 2.3.1.35). Catalysed by glutamate N-acetyltransferase / amino-acid N-acetyltransferase: T303_03430.

Reaction sequence 2
1. Carbamoyl phosphate + L-Ornithine => L-Citrulline. Carbamoyl phosphate + L-Ornithine <=> Orthophosphate + L-Citrulline (R01398, EC 2.1.3.3). Catalysed by ornithine carbamoyltransferase: T303_04170.
2. L-Citrulline + L-Aspartate => N-(L-Arginino)succinate. ATP + L-Citrulline + L-Aspartate <=> AMP + Diphosphate + N-(L-Arginino)succinate (R01954, EC 6.3.4.5). Catalysed by argininosuccinate synthase: T303_00025.
3. N-(L-Arginino)succinate => L-Arginine + Fumarate. N-(L-Arginino)succinate <=> Fumarate + L-Arginine (R01086, EC 4.3.2.1). Catalysed by argininosuccinate lyase: T303_00020.

Reaction sequence 3 (genes listed for only part of it)
1. Ammonia => L-Glutamine. ATP + L-Glutamate + Ammonia <=> ADP + Orthophosphate + L-Glutamine (R00253, EC 6.3.1.2). Catalysed by glutamine synthetase: T303_09710.
2. L-Glutamine => Carbamoyl phosphate. 2 ATP + L-Glutamine + HCO3- + H2O <=> 2 ADP + Orthophosphate + L-Glutamate + Carbamoyl phosphate (R00575, EC 6.3.5.5). Catalysed by carbamoyl-phosphate synthase large subunit: T303_03730; carbamoyl-phosphate synthase small subunit: T303_03725.
3. Carbamoyl phosphate => L-Citrulline. Reaction R01398 (T303_04170), as in step 1 of reaction sequence 2.
4. L-Citrulline => N-(L-Arginino)succinate. Reaction R01954 (T303_00025), as in step 2 of reaction sequence 2.
5. N-(L-Arginino)succinate => L-Arginine. Reaction R01086 (T303_00020), as in step 3 of reaction sequence 2.
6. L-Arginine => CO2 + Ammonia. Reaction R13308.

Further reactions
  L-Glutamate <=> Ammonia. L-Glutamate + NADP+ + H2O <=> 2-Oxoglutarate + Ammonia + NADPH + H+ (R00248, EC 1.4.1.4). Catalysed by glutamate dehydrogenase (NADP+): T303_03260.
  L-Glutamine => Ammonia. L-Glutamine + H2O <=> L-Glutamate + Ammonia (R00256, EC 6.3.5.5). Catalysed by carbamoyl-phosphate synthase large subunit: T303_03730; carbamoyl-phosphate synthase small subunit: T303_03725.
  Urea => Ammonia + HCO3-. Urea + 2 H2O <=> HCO3- + 2 Ammonia (R13420, EC 3.5.1.5). Catalysed by urease subunit alpha: T303_02590; urease subunit beta: T303_02585; urease subunit gamma: ureA (T303_02580).
  2-Oxoglutarate => L-Glutamate. L-Alanine + 2-Oxoglutarate <=> Pyruvate + L-Glutamate (R00258, EC 2.6.1.2). Catalysed by alanine-synthesizing transaminase: T303_09010.

This pathway is Arginine biosynthesis - Streptococcus thermophilus ASCC 1275.
KEGG pathway sthe00220
Class: Metabolism > Amino acid metabolism

Modules complete in this genome
  Ornithine biosynthesis, glutamate => ornithine (M00028)
  Arginine biosynthesis, ornithine => arginine (M00844)
